# Metabolic pathways - Methanoregula formicica (part 1 of 4)
KEGG pathway mfo01100
Organism: Methanoregula formicica (Prokaryotes > Archaea > Methanobacteriota > Methanoregula)
The steps and any description are KEGG's general ones. This genome's genes are matched to them by orthology.
Class: Pathway map

2-Oxocarboxylic acid chain extension, 2-oxoglutarate => 2-oxoadipate => 2-oxopimelate => 2-oxosuberate (module M00608, complete in this genome)
Step 1: 2-Oxoglutarate + Acetyl-CoA <=> (R)-2-Hydroxybutane-1,2,4-tricarboxylate. Acetyl-CoA + H2O + 2-Oxoglutarate <=> (R)-2-Hydroxybutane-1,2,4-tricarboxylate + CoA (R00271, EC 2.3.3.14). Catalysed by methanogen homocitrate synthase: Metfor_2593.
Step 2: (R)-2-Hydroxybutane-1,2,4-tricarboxylate <=> (Z)-But-1-ene-1,2,4-tricarboxylate. (R)-2-Hydroxybutane-1,2,4-tricarboxylate <=> (Z)-But-1-ene-1,2,4-tricarboxylate + H2O (R03444, EC 4.2.1.114). Catalysed by methanogen homoaconitase large subunit: Metfor_2592; methanogen homoaconitase small subunit: Metfor_2591.
Step 3: (Z)-But-1-ene-1,2,4-tricarboxylate <=> Homoisocitrate. Homoisocitrate <=> (Z)-But-1-ene-1,2,4-tricarboxylate + H2O (R04371, EC 4.2.1.114). Catalysed by methanogen homoaconitase large subunit: Metfor_2592; methanogen homoaconitase small subunit: Metfor_2591.
- Alternative to steps 2-3: (R)-2-Hydroxybutane-1,2,4-tricarboxylate <=> Homoisocitrate (R09720, EC 4.2.1.114). Catalysed by methanogen homoaconitase large subunit: Metfor_2592; methanogen homoaconitase small subunit: Metfor_2591.
Step 4: Homoisocitrate <=> 2-Oxoadipate. Homoisocitrate + NAD+ <=> 2-Oxoadipate + CO2 + NADH + H+ (R01934, EC 1.1.1.87). Catalysed by methanogen homoisocitrate dehydrogenase: Metfor_2589.
Step 5: 2-Oxoadipate + Acetyl-CoA <=> (R)-(Homo)2-citrate. 2-Oxoadipate + Acetyl-CoA + H2O <=> (R)-(Homo)2-citrate + CoA (R08331, EC 2.3.3.-). Catalysed by methanogen homocitrate synthase: Metfor_2593.
Step 6: (R)-(Homo)2-citrate <=> cis-(Homo)2-aconitate. (R)-(Homo)2-citrate <=> cis-(Homo)2-aconitate + H2O (R10392, EC 4.2.1.114). Catalysed by methanogen homoaconitase large subunit: Metfor_2592; methanogen homoaconitase small subunit: Metfor_2591.
Step 7: cis-(Homo)2-aconitate <=> (-)-threo-Iso(homo)2-citrate. cis-(Homo)2-aconitate + H2O <=> (-)-threo-Iso(homo)2-citrate (R10393, EC 4.2.1.114). Catalysed by methanogen homoaconitase large subunit: Metfor_2592; methanogen homoaconitase small subunit: Metfor_2591.
- Alternative to steps 6-7: (R)-(Homo)2-citrate <=> (-)-threo-Iso(homo)2-citrate (R10391, EC 4.2.1.114). Catalysed by methanogen homoaconitase large subunit: Metfor_2592; methanogen homoaconitase small subunit: Metfor_2591.
Step 8: (-)-threo-Iso(homo)2-citrate <=> 2-Oxopimelate. (-)-threo-Iso(homo)2-citrate + NAD+ <=> 2-Oxopimelate + CO2 + NADH + H+ (R08214, EC 1.1.1.-). Catalysed by methanogen homoisocitrate dehydrogenase: Metfor_2589.
Step 9: 2-Oxopimelate + Acetyl-CoA <=> (R)-(Homo)3-citrate. 2-Oxopimelate + Acetyl-CoA + H2O <=> (R)-(Homo)3-citrate + CoA (R08332, EC 2.3.3.-). Catalysed by methanogen homocitrate synthase: Metfor_2593.
Step 10: (R)-(Homo)3-citrate <=> cis-(Homo)3-aconitate. (R)-(Homo)3-citrate <=> cis-(Homo)3-aconitate + H2O (R10395, EC 4.2.1.114). Catalysed by methanogen homoaconitase large subunit: Metfor_2592; methanogen homoaconitase small subunit: Metfor_2591.
Step 11: cis-(Homo)3-aconitate <=> (-)-threo-Iso(homo)3-citrate. cis-(Homo)3-aconitate + H2O <=> (-)-threo-Iso(homo)3-citrate (R10396, EC 4.2.1.114). Catalysed by methanogen homoaconitase large subunit: Metfor_2592; methanogen homoaconitase small subunit: Metfor_2591.
- Alternative to steps 10-11: (R)-(Homo)3-citrate <=> (-)-threo-Iso(homo)3-citrate (R10394, EC 4.2.1.114). Catalysed by methanogen homoaconitase large subunit: Metfor_2592; methanogen homoaconitase small subunit: Metfor_2591.
Step 12: (-)-threo-Iso(homo)3-citrate <=> 2-Oxosuberate. (-)-threo-Iso(homo)3-citrate + NAD+ <=> 2-Oxosuberate + CO2 + NADH + H+ (R08215, EC 1.1.1.-). Catalysed by methanogen homoisocitrate dehydrogenase: Metfor_2589.

Methanogenesis, CO2 => methane (module M00567, complete in this genome)
Step 1: CO2 <=> Formylmethanofuran. Formylmethanofuran + 2 Oxidized ferredoxin + H2O <=> Methanofuran + 2 Reduced ferredoxin + CO2 + 2 H+ (R03015, EC 1.2.7.12). Catalysed by formylmethanofuran dehydrogenase subunit A: Metfor_0636, Metfor_0656, Metfor_0685; formylmethanofuran dehydrogenase subunit B: Metfor_0635, Metfor_0657, Metfor_0684; formylmethanofuran dehydrogenase subunit C: Metfor_0637, Metfor_0655, Metfor_0686; formylmethanofuran dehydrogenase subunit D: Metfor_0634, Metfor_0658, Metfor_0683; 4Fe-4S ferredoxin: Metfor_2600; 4Fe-4S ferredoxin: Metfor_0633, Metfor_0659, Metfor_0682, Metfor_2599; formylmethanofuran dehydrogenase subunit E: Metfor_0645, Metfor_0930.
Step 2: Formylmethanofuran <=> 5-Formyl-5,6,7,8-tetrahydromethanopterin. Formylmethanofuran + 5,6,7,8-Tetrahydromethanopterin <=> Methanofuran + 5-Formyl-5,6,7,8-tetrahydromethanopterin (R03390, EC 2.3.1.101). Catalysed by formylmethanofuran--tetrahydromethanopterin N-formyltransferase: Metfor_1973, Metfor_2598.
Step 3: 5-Formyl-5,6,7,8-tetrahydromethanopterin <=> 5,10-Methenyltetrahydromethanopterin. 5,10-Methenyltetrahydromethanopterin + H2O <=> 5-Formyl-5,6,7,8-tetrahydromethanopterin + H+ (R03464, EC 3.5.4.27). Catalysed by methenyltetrahydromethanopterin cyclohydrolase: Metfor_2532.
Step 4: 5,10-Methenyltetrahydromethanopterin <=> 5,10-Methylenetetrahydromethanopterin. 5,10-Methylenetetrahydromethanopterin + Coenzyme F420 + H+ <=> 5,10-Methenyltetrahydromethanopterin + Reduced coenzyme F420 (R04456, EC 1.5.98.1). Catalysed by methylenetetrahydromethanopterin dehydrogenase: Metfor_2657. Alternatively: 5,10-Methenyltetrahydromethanopterin + Hydrogen <=> 5,10-Methylenetetrahydromethanopterin + H+ (R04455, EC 1.12.98.2). Catalysed by 5,10-methenyltetrahydromethanopterin hydrogenase: Metfor_0867.
Step 5: 5,10-Methylenetetrahydromethanopterin <=> 5-Methyl-5,6,7,8-tetrahydromethanopterin. 5,10-Methylenetetrahydromethanopterin + Reduced coenzyme F420 <=> 5-Methyl-5,6,7,8-tetrahydromethanopterin + Coenzyme F420 (R04464, EC 1.5.98.2). Catalysed by 5,10-methylenetetrahydromethanopterin reductase: Metfor_2659.
Step 6: 5-Methyl-5,6,7,8-tetrahydromethanopterin + Coenzyme M => 2-(Methylthio)ethanesulfonate. 5-Methyl-5,6,7,8-tetrahydromethanopterin + Coenzyme M + 2 Sodium cation(side 1) <=> 5,6,7,8-Tetrahydromethanopterin + 2-(Methylthio)ethanesulfonate + 2 Sodium cation(side 2) (R04347, EC 7.2.1.4). Catalysed by tetrahydromethanopterin S-methyltransferase subunit A: Metfor_2618, Metfor_2620; tetrahydromethanopterin S-methyltransferase subunit B: Metfor_2617; tetrahydromethanopterin S-methyltransferase subunit C: Metfor_2616; tetrahydromethanopterin S-methyltransferase subunit D: Metfor_2615; tetrahydromethanopterin S-methyltransferase subunit E: Metfor_2614; tetrahydromethanopterin S-methyltransferase subunit F: Metfor_2619; tetrahydromethanopterin S-methyltransferase subunit H: Metfor_2621.
Step 7: 2-(Methylthio)ethanesulfonate + Coenzyme B <=> Methane + Coenzyme M 7-mercaptoheptanoylthreonine-phosphate heterodisulfide. Coenzyme B + 2-(Methylthio)ethanesulfonate <=> Coenzyme M 7-mercaptoheptanoylthreonine-phosphate heterodisulfide + Methane (R04541, EC 2.8.4.1). Catalysed by methyl-coenzyme M reductase alpha subunit: Metfor_0874, Metfor_2609; methyl-coenzyme M reductase beta subunit: Metfor_0871, Metfor_2605; methyl-coenzyme M reductase gamma subunit: Metfor_0873, Metfor_2608.
Step 8: Coenzyme M 7-mercaptoheptanoylthreonine-phosphate heterodisulfide <=> Coenzyme B + Coenzyme M. Coenzyme B + Coenzyme M + 2 Oxidized ferredoxin <=> Coenzyme M 7-mercaptoheptanoylthreonine-phosphate heterodisulfide + 2 Reduced ferredoxin + 2 H+ (R11931, EC 1.8.7.3). Catalysed by heterodisulfide reductase subunit A2: Metfor_1137, Metfor_2603; heterodisulfide reductase subunit B2: Metfor_2602; heterodisulfide reductase subunit C2: Metfor_2601. Alternatively: Coenzyme B + Coenzyme M + 2 Coenzyme F420 + 2 Reduced ferredoxin + 2 H+ <=> Coenzyme M 7-mercaptoheptanoylthreonine-phosphate heterodisulfide + 2 Reduced coenzyme F420 + 2 Oxidized ferredoxin (R11928, EC 1.8.98.4). Catalysed by heterodisulfide reductase subunit A2: Metfor_1137, Metfor_2603; heterodisulfide reductase subunit B2: Metfor_2602; heterodisulfide reductase subunit C2: Metfor_2601. Alternatively: Coenzyme B + Coenzyme M + 2 Reduced ferredoxin + 2 H+ <=> Coenzyme M 7-mercaptoheptanoylthreonine-phosphate heterodisulfide + 2 Oxidized ferredoxin + 2 Hydrogen (R11943, EC 1.8.98.5). Catalysed by heterodisulfide reductase subunit A2: Metfor_1137, Metfor_2603; heterodisulfide reductase subunit B2: Metfor_2602; heterodisulfide reductase subunit C2: Metfor_2601; F420-non-reducing hydrogenase iron-sulfur subunit: Metfor_2604. Alternatively: Coenzyme B + Coenzyme M + 2 Reduced ferredoxin + 2 CO2 + 2 H+ <=> Coenzyme M 7-mercaptoheptanoylthreonine-phosphate heterodisulfide + 2 Oxidized ferredoxin + 2 Formate (R11944, EC 1.8.98.6). Catalysed by formate dehydrogenase (coenzyme F420) beta subunit: Metfor_0648, Metfor_0651, Metfor_0678; heterodisulfide reductase subunit A2: Metfor_1137, Metfor_2603; heterodisulfide reductase subunit B2: Metfor_2602; heterodisulfide reductase subunit C2: Metfor_2601; F420-non-reducing hydrogenase iron-sulfur subunit: Metfor_2604; formate dehydrogenase (coenzyme F420) alpha subunit: Metfor_0647, Metfor_0650, Metfor_0677.

Valine/isoleucine biosynthesis, pyruvate => valine / 2-oxobutanoate => isoleucine (module M00019, complete in this genome)
Step 1: Pyruvate <=> (S)-2-Acetolactate. (S)-2-Acetolactate + CO2 <=> 2 Pyruvate (R00226, EC 2.2.1.6). Catalysed by acetolactate synthase I/II/III large subunit: Metfor_1684; acetolactate synthase I/III small subunit: Metfor_1685.
Step 2: (S)-2-Acetolactate <=> 3-Hydroxy-3-methyl-2-oxobutanoic acid (R05071, EC 1.1.1.86). Catalysed by ketol-acid reductoisomerase: Metfor_2711.
Step 3: 3-Hydroxy-3-methyl-2-oxobutanoic acid => (R)-2,3-Dihydroxy-3-methylbutanoate. (R)-2,3-Dihydroxy-3-methylbutanoate + NADP+ <=> 3-Hydroxy-3-methyl-2-oxobutanoic acid + NADPH + H+ (R04440, EC 1.1.1.86). Catalysed by ketol-acid reductoisomerase: Metfor_2711.
- Alternative to steps 2-3: (S)-2-Acetolactate => (R)-2,3-Dihydroxy-3-methylbutanoate. (R)-2,3-Dihydroxy-3-methylbutanoate + NADP+ <=> (S)-2-Acetolactate + NADPH + H+ (R04439, EC 1.1.1.86). Catalysed by ketol-acid reductoisomerase: Metfor_2711.
Step 4: (R)-2,3-Dihydroxy-3-methylbutanoate <=> 3-Methyl-2-oxobutanoic acid. (R)-2,3-Dihydroxy-3-methylbutanoate <=> 3-Methyl-2-oxobutanoic acid + H2O (R04441, EC 4.2.1.9). Catalysed by dihydroxy-acid dehydratase: Metfor_1657.
Step 5: 3-Methyl-2-oxobutanoic acid <=> L-Valine. L-Valine + 2-Oxoglutarate <=> 3-Methyl-2-oxobutanoic acid + L-Glutamate (R01214, EC 2.6.1.42). Catalysed by branched-chain amino acid aminotransferase: Metfor_1744.
Step 6: New starting compound: 2-Oxobutanoate <=> (S)-2-Aceto-2-hydroxybutanoate. Pyruvate + 2-Oxobutanoate <=> (S)-2-Aceto-2-hydroxybutanoate + CO2 (R08648, EC 2.2.1.6). Catalysed by acetolactate synthase I/II/III large subunit: Metfor_1684; acetolactate synthase I/III small subunit: Metfor_1685.
Step 7: (S)-2-Aceto-2-hydroxybutanoate <=> (R)-3-Hydroxy-3-methyl-2-oxopentanoate (R05069, EC 1.1.1.86). Catalysed by ketol-acid reductoisomerase: Metfor_2711.
Step 8: (R)-3-Hydroxy-3-methyl-2-oxopentanoate => (R)-2,3-Dihydroxy-3-methylpentanoate. (R)-2,3-Dihydroxy-3-methylpentanoate + NADP+ <=> (R)-3-Hydroxy-3-methyl-2-oxopentanoate + NADPH + H+ (R05068, EC 1.1.1.86). Catalysed by ketol-acid reductoisomerase: Metfor_2711.
Step 9: (R)-2,3-Dihydroxy-3-methylpentanoate <=> (S)-3-Methyl-2-oxopentanoic acid. (R)-2,3-Dihydroxy-3-methylpentanoate <=> (S)-3-Methyl-2-oxopentanoic acid + H2O (R05070, EC 4.2.1.9). Catalysed by dihydroxy-acid dehydratase: Metfor_1657.
Step 10: (S)-3-Methyl-2-oxopentanoic acid <=> L-Isoleucine. L-Isoleucine + 2-Oxoglutarate <=> (S)-3-Methyl-2-oxopentanoic acid + L-Glutamate (R02199, EC 2.6.1.42). Catalysed by branched-chain amino acid aminotransferase: Metfor_1744.

Lysine biosynthesis, DAP aminotransferase pathway, aspartate => lysine (module M00527, complete in this genome)
Step 1: L-Aspartate <=> 4-Phospho-L-aspartate. ATP + L-Aspartate <=> ADP + 4-Phospho-L-aspartate (R00480, EC 2.7.2.4). Catalysed by aspartate kinase: Metfor_0058.
Step 2: 4-Phospho-L-aspartate <=> L-Aspartate 4-semialdehyde. L-Aspartate 4-semialdehyde + Orthophosphate + NADP+ <=> 4-Phospho-L-aspartate + NADPH + H+ (R02291, EC 1.2.1.11). Catalysed by aspartate-semialdehyde dehydrogenase: Metfor_1772.
Step 3: L-Aspartate 4-semialdehyde <=> (2S,4S)-4-Hydroxy-2,3,4,5-tetrahydrodipicolinate. L-Aspartate 4-semialdehyde + Pyruvate <=> (2S,4S)-4-Hydroxy-2,3,4,5-tetrahydrodipicolinate + H2O (R10147, EC 4.3.3.7). Catalysed by 4-hydroxy-tetrahydrodipicolinate synthase: Metfor_1775.
Step 4: (2S,4S)-4-Hydroxy-2,3,4,5-tetrahydrodipicolinate <=> 2,3,4,5-Tetrahydrodipicolinate. 2,3,4,5-Tetrahydrodipicolinate + NAD+ + H2O <=> (2S,4S)-4-Hydroxy-2,3,4,5-tetrahydrodipicolinate + NADH + H+ (R04198, EC 1.17.1.8). Catalysed by 4-hydroxy-tetrahydrodipicolinate reductase: Metfor_1774. Alternatively: 2,3,4,5-Tetrahydrodipicolinate + NADP+ + H2O <=> (2S,4S)-4-Hydroxy-2,3,4,5-tetrahydrodipicolinate + NADPH + H+ (R04199, EC 1.17.1.8). Catalysed by 4-hydroxy-tetrahydrodipicolinate reductase: Metfor_1774.
Step 5: 2,3,4,5-Tetrahydrodipicolinate <=> LL-2,6-Diaminoheptanedioate. LL-2,6-Diaminoheptanedioate + 2-Oxoglutarate <=> 2,3,4,5-Tetrahydrodipicolinate + L-Glutamate + H2O (R07613, EC 2.6.1.83). Catalysed by LL-diaminopimelate aminotransferase: Metfor_0754.
Step 6: LL-2,6-Diaminoheptanedioate <=> meso-2,6-Diaminoheptanedioate (R02735, EC 5.1.1.7). Catalysed by diaminopimelate epimerase: Metfor_0219.
Step 7: meso-2,6-Diaminoheptanedioate <=> L-Lysine. meso-2,6-Diaminoheptanedioate <=> L-Lysine + CO2 (R00451, EC 4.1.1.20). Catalysed by diaminopimelate decarboxylase: Metfor_0218.

Methanogenesis, acetate => methane (module M00357, complete in this genome)
Step 1: Acetate <=> Acetyl phosphate. Reaction R00315. No gene is listed for this step.
Step 2: Acetyl phosphate <=> Acetyl-CoA. Reaction R00230. No gene is listed for this step.
- Alternative to steps 1-2: Acetate <=> Acetyl-CoA. ATP + Acetate + CoA <=> AMP + Diphosphate + Acetyl-CoA (R00235, EC 6.2.1.1). Catalysed by acetyl-CoA synthetase: Metfor_0086, Metfor_1359, Metfor_1360, Metfor_1874.
Step 3: Acetyl-CoA <=> 5-Methyl-5,6,7,8-tetrahydromethanopterin. Acetyl-CoA + 5,6,7,8-Tetrahydromethanopterin <=> CoA + 5-Methyl-5,6,7,8-tetrahydromethanopterin + CO (R09096). Catalysed by acetyl-CoA decarbonylase/synthase, CODH/ACS complex subunit beta: Metfor_1453, Metfor_1719; acetyl-CoA decarbonylase/synthase, CODH/ACS complex subunit delta: Metfor_1454, Metfor_1718; acetyl-CoA decarbonylase/synthase, CODH/ACS complex subunit gamma: Metfor_1455, Metfor_1717.
Step 4: 5-Methyl-5,6,7,8-tetrahydromethanopterin + Coenzyme M => 2-(Methylthio)ethanesulfonate. Reaction R04347 (Metfor_2618, Metfor_2620, Metfor_2617, Metfor_2616, Metfor_2615, Metfor_2614, Metfor_2619, Metfor_2621), as in step 6 of module M00567.
Step 5: 2-(Methylthio)ethanesulfonate + Coenzyme B <=> Methane + Coenzyme M 7-mercaptoheptanoylthreonine-phosphate heterodisulfide. Reaction R04541 (Metfor_0874, Metfor_2609, Metfor_0871, Metfor_2605, Metfor_0873, Metfor_2608), as in step 7 of module M00567.
Step 6: Coenzyme M 7-mercaptoheptanoylthreonine-phosphate heterodisulfide <=> Coenzyme B + Coenzyme M. Reaction R11931 (Metfor_1137, Metfor_2603, Metfor_2602, Metfor_2601), as in step 8 of module M00567. Alternatively: Reaction R11928 (Metfor_1137, Metfor_2603, Metfor_2602, Metfor_2601), as in step 8 of module M00567. Alternatively: Reaction R11943 (Metfor_1137, Metfor_2603, Metfor_2602, Metfor_2601, Metfor_2604), as in step 8 of module M00567. Alternatively: Reaction R11944 (Metfor_0648, Metfor_0651, Metfor_0678, Metfor_1137, Metfor_2603, Metfor_2602, Metfor_2601, Metfor_2604, Metfor_0647, Metfor_0650, Metfor_0677), as in step 8 of module M00567.

C5 isoprenoid biosynthesis, mevalonate pathway, archaea (module M00849, complete in this genome)
Step 1: Acetyl-CoA <=> Acetoacetyl-CoA. 2 Acetyl-CoA <=> CoA + Acetoacetyl-CoA (R00238, EC 2.3.1.9). Catalysed by acetyl-CoA C-acetyltransferase: Metfor_0024.
Step 2: Acetoacetyl-CoA + Acetyl-CoA <=> (S)-3-Hydroxy-3-methylglutaryl-CoA. (S)-3-Hydroxy-3-methylglutaryl-CoA + CoA <=> Acetyl-CoA + H2O + Acetoacetyl-CoA (R01978, EC 2.3.3.10). Catalysed by hydroxymethylglutaryl-CoA synthase: Metfor_0023.
Step 3: (S)-3-Hydroxy-3-methylglutaryl-CoA <=> (R)-Mevalonate. (R)-Mevalonate + CoA + 2 NADP+ <=> (S)-3-Hydroxy-3-methylglutaryl-CoA + 2 NADPH + 2 H+ (R02082, EC 1.1.1.34). Catalysed by hydroxymethylglutaryl-CoA reductase (NADPH): Metfor_0027.
Step 4: (R)-Mevalonate <=> (R)-5-Phosphomevalonate. ATP + (R)-Mevalonate <=> ADP + (R)-5-Phosphomevalonate (R02245, EC 2.7.1.36). Catalysed by mevalonate kinase: Metfor_0495.
Step 5: (R)-5-Phosphomevalonate <=> trans-Anhydromevalonate 5-phosphate. (R)-5-Phosphomevalonate <=> trans-Anhydromevalonate 5-phosphate + H2O (R12894, EC 4.2.1.182). Catalysed by phosphomecalonate degydratase small subunit: Metfor_1534; phosphomecalonate degydratase large subunit: Metfor_0251.
Step 6: trans-Anhydromevalonate 5-phosphate <=> Isopentenyl phosphate. trans-Anhydromevalonate 5-phosphate <=> Isopentenyl phosphate + CO2 (R12895, EC 4.1.1.126). Catalysed by flavin prenyltransferase: Metfor_0249; anhydromevalonate phosphate decarboxylase: Metfor_0250.
Step 7: From the product of step 3: (R)-Mevalonate <=> (R)-Mevalonate 3-phosphate. Reaction R10779. No gene is listed for this step.
Step 8: (R)-Mevalonate 3-phosphate <=> (R)-Mevalonate 3,5-bisphosphate. Reaction R10780. No gene is listed for this step.
Step 9: (R)-Mevalonate 3,5-bisphosphate <=> Isopentenyl phosphate. Reaction R10781. No gene is listed for this step.
Step 10: Isopentenyl phosphate <=> Isopentenyl diphosphate. ATP + Isopentenyl phosphate <=> ADP + Isopentenyl diphosphate (R10093, EC 2.7.4.26). Catalysed by isopentenyl phosphate kinase: Metfor_0496.
Step 11: Isopentenyl diphosphate <=> Dimethylallyl diphosphate (R01123, EC 5.3.3.2). Catalysed by isopentenyl-diphosphate Delta-isomerase: Metfor_0497.

Incomplete reductive citrate cycle, acetyl-CoA => oxoglutarate (module M00620, complete in this genome)
Step 1: Acetyl-CoA <=> Pyruvate. 2 Reduced ferredoxin + Acetyl-CoA + CO2 + 2 H+ <=> 2 Oxidized ferredoxin + Pyruvate + CoA (R01196, EC 1.2.7.1, 1.2.7.11). Catalysed by pyruvate ferredoxin oxidoreductase alpha subunit: Metfor_2540, Metfor_2909; pyruvate ferredoxin oxidoreductase beta subunit: Metfor_2541, Metfor_2908; pyruvate ferredoxin oxidoreductase delta subunit: Metfor_2539, Metfor_2911; pyruvate ferredoxin oxidoreductase gamma subunit: Metfor_2538, Metfor_2910; 2-oxoglutarate/2-oxoacid ferredoxin oxidoreductase subunit alpha: Metfor_0760, Metfor_2322; 2-oxoglutarate/2-oxoacid ferredoxin oxidoreductase subunit beta: Metfor_0761, Metfor_2321.
Step 2: Pyruvate <=> Oxaloacetate. ATP + Pyruvate + HCO3- <=> ADP + Orthophosphate + Oxaloacetate (R00344, EC 6.4.1.1). Catalysed by pyruvate carboxylase subunit A: Metfor_1317; pyruvate carboxylase subunit B: Metfor_1318.
Step 3: Oxaloacetate <=> (S)-Malate. (S)-Malate + NAD+ <=> Oxaloacetate + NADH + H+ (R00342, EC 1.1.1.37). Catalysed by malate dehydrogenase: Metfor_2164, Metfor_2697.
Step 4: (S)-Malate <=> Fumarate. (S)-Malate <=> Fumarate + H2O (R01082, EC 4.2.1.2). Catalysed by fumarate hydratase subunit alpha: Metfor_2325; fumarate hydratase subunit beta: Metfor_2324.
Step 5: Fumarate <=> Succinate. Fumarate + Coenzyme M + Coenzyme B <=> Succinate + Coenzyme M 7-mercaptoheptanoylthreonine-phosphate heterodisulfide (R10660, EC 1.3.4.1). Catalysed by fumarate reductase (CoM/CoB) subunit A: Metfor_0059; fumarate reductase (CoM/CoB) subunit B: Metfor_0060.
Step 6: Succinate <=> Succinyl-CoA. ATP + Succinate + CoA <=> ADP + Orthophosphate + Succinyl-CoA (R00405, EC 6.2.1.5). Catalysed by succinyl-CoA synthetase alpha subunit: Metfor_2318; succinyl-CoA synthetase beta subunit: Metfor_2319.
Step 7: Succinyl-CoA <=> 2-Oxoglutarate. 2 Reduced ferredoxin + Succinyl-CoA + CO2 + 2 H+ <=> 2 Oxidized ferredoxin + 2-Oxoglutarate + CoA (R01197, EC 1.2.7.11, 1.2.7.3). Catalysed by 2-oxoglutarate/2-oxoacid ferredoxin oxidoreductase subunit alpha: Metfor_0760, Metfor_2322; 2-oxoglutarate/2-oxoacid ferredoxin oxidoreductase subunit beta: Metfor_0761, Metfor_2321; 2-oxoglutarate ferredoxin oxidoreductase subunit delta: Metfor_2323; 2-oxoglutarate ferredoxin oxidoreductase subunit gamma: Metfor_2320.

Tryptophan biosynthesis, chorismate => tryptophan (module M00023, complete in this genome)
Step 1: Chorismate <=> Anthranilate. Chorismate + Ammonia <=> Anthranilate + Pyruvate + H2O (R00985, EC 4.1.3.27). Catalysed by anthranilate synthase component I: Metfor_2886; anthranilate synthase component II: Metfor_2887. Alternatively: Chorismate + L-Glutamine <=> Anthranilate + Pyruvate + L-Glutamate (R00986, EC 4.1.3.27). Catalysed by anthranilate synthase component I: Metfor_2886; anthranilate synthase component II: Metfor_2887.
Step 2: Anthranilate <=> N-(5-Phospho-D-ribosyl)anthranilate. N-(5-Phospho-D-ribosyl)anthranilate + Diphosphate <=> Anthranilate + 5-Phospho-alpha-D-ribose 1-diphosphate (R01073, EC 2.4.2.18). Catalysed by anthranilate phosphoribosyltransferase: Metfor_2888.
Step 3: N-(5-Phospho-D-ribosyl)anthranilate <=> 1-(2-Carboxyphenylamino)-1-deoxy-D-ribulose 5-phosphate (R03509, EC 5.3.1.24). Catalysed by phosphoribosylanthranilate isomerase: Metfor_2890.
Step 4: 1-(2-Carboxyphenylamino)-1-deoxy-D-ribulose 5-phosphate <=> Indoleglycerol phosphate. 1-(2-Carboxyphenylamino)-1-deoxy-D-ribulose 5-phosphate <=> Indoleglycerol phosphate + CO2 + H2O (R03508, EC 4.1.1.48). Catalysed by indole-3-glycerol phosphate synthase: Metfor_2889.
Step 5: Indoleglycerol phosphate <=> L-Tryptophan. L-Serine + Indoleglycerol phosphate <=> L-Tryptophan + D-Glyceraldehyde 3-phosphate + H2O (R02722, EC 4.2.1.20). Catalysed by tryptophan synthase alpha chain: Metfor_2892; tryptophan synthase beta chain: Metfor_2891; tryptophan synthase beta chain: Metfor_0089.

De novo pyrimidine biosynthesis, glutamine (+ PRPP) => UMP (module M00051, complete in this genome)
Step 1: L-Glutamine <=> Carbamoyl phosphate. 2 ATP + L-Glutamine + HCO3- + H2O <=> 2 ADP + Orthophosphate + L-Glutamate + Carbamoyl phosphate (R00575, EC 6.3.5.5). Catalysed by carbamoyl-phosphate synthase large subunit: Metfor_2111; carbamoyl-phosphate synthase small subunit: Metfor_2110.
Step 2: Carbamoyl phosphate <=> N-Carbamoyl-L-aspartate. Carbamoyl phosphate + L-Aspartate <=> Orthophosphate + N-Carbamoyl-L-aspartate (R01397, EC 2.1.3.2). Catalysed by aspartate carbamoyltransferase catalytic subunit: Metfor_1142; aspartate carbamoyltransferase regulatory subunit: Metfor_1141.
Step 3: N-Carbamoyl-L-aspartate <=> (S)-Dihydroorotate. (S)-Dihydroorotate + H2O <=> N-Carbamoyl-L-aspartate (R01993, EC 3.5.2.3). Catalysed by dihydroorotase: Metfor_2126.
Step 4: (S)-Dihydroorotate <=> Orotate. (S)-Dihydroorotate + NAD+ <=> Orotate + H+ + NADH (R01869, EC 1.3.1.14). Catalysed by dihydroorotate dehydrogenase electron transfer subunit: Metfor_2162; dihydroorotate dehydrogenase (NAD+) catalytic subunit: Metfor_2163.
Step 5: Orotate + 5-Phospho-alpha-D-ribose 1-diphosphate <=> Orotidine 5'-phosphate. Orotidine 5'-phosphate + Diphosphate <=> Orotate + 5-Phospho-alpha-D-ribose 1-diphosphate (R01870, EC 2.4.2.10). Catalysed by orotate phosphoribosyltransferase: Metfor_2118.
Step 6: Orotidine 5'-phosphate <=> UMP. Orotidine 5'-phosphate <=> UMP + CO2 (R00965, EC 4.1.1.23). Catalysed by orotidine-5'-phosphate decarboxylase: Metfor_0009.

F420 biosynthesis, archaea (module M00378, complete in this genome)
Step 1: 5-Amino-6-(1-D-ribitylamino)uracil <=> 5-Amino-5-(4-hydroxybenzyl)-6-(D-ribitylimino)-5,6-dihydrouracil. 5-Amino-6-(1-D-ribitylamino)uracil + L-Tyrosine + S-Adenosyl-L-methionine <=> 5-Amino-5-(4-hydroxybenzyl)-6-(D-ribitylimino)-5,6-dihydrouracil + Iminoglycine + L-Methionine + 5'-Deoxyadenosine (R12161, EC 2.5.1.147). Catalysed by 5-amino-6-(D-ribitylamino)uracil---L-tyrosine 4-hydroxyphenyl transferase: Metfor_0135, Metfor_0137.
Step 2: 5-Amino-5-(4-hydroxybenzyl)-6-(D-ribitylimino)-5,6-dihydrouracil <=> 7,8-Didemethyl-8-hydroxy-5-deazariboflavin. 5-Amino-5-(4-hydroxybenzyl)-6-(D-ribitylimino)-5,6-dihydrouracil + S-Adenosyl-L-methionine <=> 7,8-Didemethyl-8-hydroxy-5-deazariboflavin + Ammonia + L-Methionine + 5'-Deoxyadenosine (R12162, EC 4.3.1.32). Catalysed by 7,8-didemethyl-8-hydroxy-5-deazariboflavin synthase: Metfor_0519.
Step 3: New starting compound: (2S)-2-Phospholactate <=> (2S)-Lactyl-2-diphospho-5'-guanosine. (2S)-2-Phospholactate + GTP <=> (2S)-Lactyl-2-diphospho-5'-guanosine + Diphosphate (R09397, EC 2.7.7.68). Catalysed by 2-phospho-L-lactate/phosphoenolpyruvate guanylyltransferase: Metfor_0523.
Step 4: (2S)-Lactyl-2-diphospho-5'-guanosine + 7,8-Didemethyl-8-hydroxy-5-deazariboflavin <=> Coenzyme F420-0. 7,8-Didemethyl-8-hydroxy-5-deazariboflavin + (2S)-Lactyl-2-diphospho-5'-guanosine <=> Coenzyme F420-0 + GMP (R09398, EC 2.7.8.28). Catalysed by LPPG:FO 2-phospho-L-lactate transferase: Metfor_0245.
Step 5: Coenzyme F420-0 <=> Coenzyme F420-1. Coenzyme F420-0 + GTP + L-Glutamate <=> Coenzyme F420-1 + GDP + Orthophosphate (R09399, EC 6.3.2.31). Catalysed by coenzyme F420-0:L-glutamate ligase / coenzyme F420-1:gamma-L-glutamate ligase: Metfor_1830.
Step 6: Coenzyme F420-1 <=> Coenzyme F420. Coenzyme F420-1 + GTP + L-Glutamate <=> Coenzyme F420 + GDP + Orthophosphate (R09400, EC 6.3.2.34). Catalysed by coenzyme F420-0:L-glutamate ligase / coenzyme F420-1:gamma-L-glutamate ligase: Metfor_1830.

Pentose bisphosphate pathway (nucleoside degradation), archaea, nucleoside/NMP => 3-PGA/glycerone phosphate (module M00968, complete in this genome)
Step 1: Uridine <=> alpha-D-Ribose 1-phosphate. Reaction R01876. No gene is listed for this step.
Step 2: New starting compound: Guanosine <=> alpha-D-Ribose 1-phosphate. Reaction R02147. No gene is listed for this step.
Step 3: alpha-D-Ribose 1-phosphate <=> D-Ribose 1,5-bisphosphate. Reaction R11535 or R13089. No gene is listed for this step.
Step 4: New starting compound: AMP <=> D-Ribose 1,5-bisphosphate. AMP + Orthophosphate <=> Adenine + D-Ribose 1,5-bisphosphate (R10836, EC 2.4.2.57). Catalysed by AMP phosphorylase: Metfor_2665.
Step 5: New starting compound: CMP <=> D-Ribose 1,5-bisphosphate. CMP + Orthophosphate <=> Cytosine + D-Ribose 1,5-bisphosphate (R10837, EC 2.4.2.57). Catalysed by AMP phosphorylase: Metfor_2665.
Step 6: New starting compound: UMP <=> D-Ribose 1,5-bisphosphate. UMP + Orthophosphate <=> Uracil + D-Ribose 1,5-bisphosphate (R10838, EC 2.4.2.57). Catalysed by AMP phosphorylase: Metfor_2665.
Step 7: D-Ribose 1,5-bisphosphate <=> D-Ribulose 1,5-bisphosphate (R10555, EC 5.3.1.29). Catalysed by ribose 1,5-bisphosphate isomerase: Metfor_0217.
Step 8: D-Ribulose 1,5-bisphosphate <=> 3-Phospho-D-glycerate. D-Ribulose 1,5-bisphosphate + Oxygen <=> 3-Phospho-D-glycerate + 2-Phosphoglycolate (R03140, EC 4.1.1.39). Catalysed by ribulose-bisphosphate carboxylase large chain: Metfor_2181.
Step 9: From the product of step 7: D-Ribulose 1,5-bisphosphate <=> D-Ribulose 1-phosphate. Reaction R13090. No gene is listed for this step.
Step 10: D-Ribulose 1-phosphate <=> Glycerone phosphate. D-Ribulose 1-phosphate <=> Glycerone phosphate + Glycolaldehyde (R12696, EC 4.1.2.17). Catalysed by L-fuculose-phosphate aldolase: Metfor_1334.

Ornithine biosynthesis, glutamate => ornithine (module M00028, complete in this genome)
Step 1: L-Glutamate <=> N-Acetyl-L-glutamate. Acetyl-CoA + L-Glutamate <=> CoA + N-Acetyl-L-glutamate (R00259, EC 2.3.1.1). Catalysed by glutamate N-acetyltransferase / amino-acid N-acetyltransferase: Metfor_0083.
Step 2: N-Acetyl-L-glutamate <=> N-Acetyl-L-glutamate 5-phosphate. ATP + N-Acetyl-L-glutamate <=> ADP + N-Acetyl-L-glutamate 5-phosphate (R02649, EC 2.7.2.8). Catalysed by acetylglutamate kinase: Metfor_0082.
Step 3: N-Acetyl-L-glutamate 5-phosphate <=> N-Acetyl-L-glutamate 5-semialdehyde. N-Acetyl-L-glutamate 5-semialdehyde + Orthophosphate + NADP+ <=> N-Acetyl-L-glutamate 5-phosphate + NADPH + H+ (R03443, EC 1.2.1.38). Catalysed by N-acetyl-gamma-glutamyl-phosphate reductase: Metfor_0084.
Step 4: N-Acetyl-L-glutamate 5-semialdehyde <=> N-Acetylornithine. N-Acetylornithine + 2-Oxoglutarate <=> N-Acetyl-L-glutamate 5-semialdehyde + L-Glutamate (R02283, EC 2.6.1.11). Catalysed by acetylornithine/N-succinyldiaminopimelate aminotransferase: Metfor_0703.
Step 5: N-Acetylornithine <=> L-Ornithine. N-Acetylornithine + L-Glutamate <=> L-Ornithine + N-Acetyl-L-glutamate (R02282, EC 2.3.1.35). Catalysed by glutamate N-acetyltransferase / amino-acid N-acetyltransferase: Metfor_0083.

Pyrimidine ribonucleotide biosynthesis, UMP => UDP/UTP,CDP/CTP (module M00052, complete in this genome)
Step 1: UMP <=> UDP. ATP + UMP <=> ADP + UDP (R00158, EC 2.7.4.22). Catalysed by uridylate kinase: Metfor_2095.
Step 2: UDP <=> UTP. ATP + UDP <=> ADP + UTP (R00156, EC 2.7.4.6). Catalysed by nucleoside-diphosphate kinase: Metfor_2524.
Step 3: UTP <=> CTP. ATP + UTP + Ammonia <=> ADP + Orthophosphate + CTP (R00571, EC 6.3.4.2). Catalysed by CTP synthase: Metfor_0701. Alternatively: ATP + UTP + L-Glutamine + H2O <=> ADP + Orthophosphate + CTP + L-Glutamate (R00573, EC 6.3.4.2). Catalysed by CTP synthase: Metfor_0701.
Step 4: CTP <=> CDP. ATP + CDP <=> ADP + CTP (R00570, EC 2.7.4.6). Catalysed by nucleoside-diphosphate kinase: Metfor_2524.

Molybdenum cofactor biosynthesis, GTP => molybdenum cofactor (module M00880, complete in this genome)
Step 1: GTP <=> (8S)-3',8-Cyclo-7,8-dihydroguanosine 5'-triphosphate. GTP + S-Adenosyl-L-methionine + Reduced acceptor <=> (8S)-3',8-Cyclo-7,8-dihydroguanosine 5'-triphosphate + 5'-Deoxyadenosine + L-Methionine + Acceptor (R09394, EC 4.1.99.22). Catalysed by GTP 3',8-cyclase: Metfor_1817.
Step 2: (8S)-3',8-Cyclo-7,8-dihydroguanosine 5'-triphosphate <=> Precursor Z. (8S)-3',8-Cyclo-7,8-dihydroguanosine 5'-triphosphate + H2O <=> Precursor Z + Diphosphate (R11372, EC 4.6.1.17). Catalysed by cyclic pyranopterin monophosphate synthase: Metfor_1153.
Step 3: Precursor Z <=> Molybdopterin. Precursor Z + 2 Thiocarboxy-[sulfur-carrier protein] <=> Molybdopterin + 2 Sulfur-carrier protein (R09395, EC 2.8.1.12). Catalysed by molybdopterin synthase catalytic subunit: Metfor_0807, Metfor_2460.
Step 4: Molybdopterin <=> Adenylated molybdopterin. ATP + Molybdopterin <=> Diphosphate + Adenylated molybdopterin (R09726, EC 2.7.7.75). Catalysed by molybdopterin adenylyltransferase: Metfor_0180.
Step 5: Adenylated molybdopterin <=> Molybdoenzyme molybdenum cofactor. Adenylated molybdopterin + Molybdate <=> Molybdoenzyme molybdenum cofactor + AMP + H2O (R09735, EC 2.10.1.1). Catalysed by molybdopterin molybdotransferase: Metfor_0609, Metfor_0653, Metfor_0681.

Adenine ribonucleotide biosynthesis, IMP => ADP,ATP (module M00049, complete in this genome)
Step 1: IMP <=> N6-(1,2-Dicarboxyethyl)-AMP. GTP + IMP + L-Aspartate <=> GDP + Orthophosphate + N6-(1,2-Dicarboxyethyl)-AMP (R01135, EC 6.3.4.4). Catalysed by adenylosuccinate synthase: Metfor_0175.
Step 2: N6-(1,2-Dicarboxyethyl)-AMP <=> AMP. N6-(1,2-Dicarboxyethyl)-AMP <=> Fumarate + AMP (R01083, EC 4.3.2.2). Catalysed by adenylosuccinate lyase: Metfor_2146.
Step 3: AMP <=> ADP. ATP + AMP <=> 2 ADP (R00127, EC 2.7.4.3). Catalysed by adenylate kinase: Metfor_2631; adenylate kinase: Metfor_0705.
Step 4: ADP <=> ATP. ATP + NDP <=> ADP + Nucleoside triphosphate (R00331, EC 2.7.4.6). Catalysed by nucleoside-diphosphate kinase: Metfor_2524.

Isoleucine biosynthesis, pyruvate => 2-oxobutanoate (module M00535, complete in this genome)
Step 1: Pyruvate <=> (R)-2-Methylmalate. Acetyl-CoA + Pyruvate + H2O <=> (R)-2-Methylmalate + CoA (R07399, EC 2.3.3.21). Catalysed by (R)-citramalate synthase: Metfor_1683.
Step 2: (R)-2-Methylmalate <=> 2-Methylmaleate. (R)-2-Methylmalate <=> 2-Methylmaleate + H2O (R03896, EC 4.2.1.35). Catalysed by 3-isopropylmalate/(R)-2-methylmalate dehydratase large subunit: Metfor_0778; 3-isopropylmalate/(R)-2-methylmalate dehydratase small subunit: Metfor_0777.
